One subsystem of PST_pao1_temp_biomass (gregmedlock/psy_recon), a genome-scale metabolic model of an organism or community that the file does not name: 5 reactions and 5 genes.
The model file names no subsystems; reactions are grouped by the subsystem or pathway that their identifiers have in BiGG, VMH, KEGG or MetaCyc, so a group may be only a fragment of its pathway.

reaction | equation | compartment | EC | gene rule | PMID
GTP 7,8-8,9-dihydrolase (diphosphate-forming) | 3 H2O + GTP -> PPi + Formate + 3 H+ + 2,5-Diamino-6-(5'-phosphoribosylamino)-4-pyrimidineone | cytosol | 3.5.4.25 | PSPTO_0692 or PSPTO_0696 | -
2,5-Diamino-6-hydroxy-4-(5-phosphoribosylamino)-pyrimidine 2-aminohydrolase | H2O + H+ + 2,5-Diamino-6-(5'-phosphoribosylamino)-4-pyrimidineone -> NH3 + 5-Amino-6--5-phosphoribosylaminouracil | cytosol | 3.5.4.26 | PSPTO_0690 | -
5-amino-6-(5-phosphoribitylamino)uracil:NADP+ 1'-oxidoreductase | NADP + 5-Amino-6--5-phosphoribitylaminouracil <-> NADPH + H+ + 5-Amino-6--5-phosphoribosylaminouracil | cytosol | 1.1.1.193 | PSPTO_0690 | -
6,7-Dimethyl-8-(1-D-ribityl)lumazine:6,7-dimethyl-8-(1-D-ribityl)lumazine 2,3-butanediyltransferase | H+ + 2 6-7-Dimethyl-8--1-D-ribityllumazine -> Riboflavin + 4--1-D-Ribitylamino-5-aminouracil | cytosol | 2.5.1.9 | PSPTO_0691 | -
5-amino-6-(D-ribitylamino)uracil butanedionetransferase | 4--1-D-Ribitylamino-5-aminouracil + 3-4-dihydroxy-2-butanone4-phosphate <-> 2 H2O + Phosphate + H+ + 6-7-Dimethyl-8--1-D-ribityllumazine | cytosol | 2.5.1.78 | PSPTO_0693 | -

Subsystem: Riboflavin metabolism